One subsystem of AGORA2 Streptococcus agalactiae GB00904, a genome-scale metabolic model of Streptococcus agalactiae GB00904, version 2.01: 10 reactions and 11 genes.

- 2-Dehydropantoate ⇌ 3-methyl-2-oxobutanoate + formaldehyde in the cytosol. 2 dehydropantoate formaldehyde lyase 3 methyl 2 oxobutanoate forming, encoded by SAG0354_RS115445.
- apoprotein + CoA → acyl carrier protein + H+ + adenosine 3,5-bismonophosphate(4-) in the cytosol. acyl-carrier protein synthase (EC 2.7.8.7), encoded by SAG0354_RS117725 or (SAG0354_RS117800 or WP_000448266.1).
- 2-Dehydropantoate + H+ + NADPH → NADP+ + (R)-Pantoate in the cytosol. 2-dehydropantoate 2-reductase (EC 1.1.1.169), encoded by 1154945.3.1797.peg.
- ATP + (R)-Pantothenate → D-4-Phosphopantothenate + ADP + H+ in the cytosol. Pantothenate Kinase (EC 2.7.1.33), encoded by 1154945.3.32_7.peg.
- D-4-Phosphopantothenate + ATP + L-cysteine → N-((R)-4-Phosphopantothenoyl)-L-cysteine + AMP + H+ + Diphosphate in the cytosol. Phosphopantothenate-Cysteine Ligase (EC 6.3.2.-, 6.3.2.5), encoded by SAG0354_RS121950.
- N-((R)-4-Phosphopantothenoyl)-L-cysteine + H+ → CO2 + Pantetheine 4-phosphate in the cytosol. Phosphopantothenoylcysteine Decarboxylase (EC 4.1.1.36), encoded by 1154945.3.13.peg.
- ATP + H+ + Pantetheine 4-phosphate → Dephospho-CoA + Diphosphate in the cytosol. Phosphopantetheine Adenylyltransferase (Ec 2.7.7.3), encoded by 1154945.3.510_15.peg.
- ATP + Dephospho-CoA → ADP + CoA + H+ in the cytosol. Dephospho Coenzyme A Kinase (EC 2.7.1.24), encoded by 1154945.3.1663_12.peg.
- ATP + pantetheine ⇌ ADP + H+ + Pantetheine 4-phosphate in the cytosol. ATP:Pantothenate 4-Phosphotransferase (EC 2.7.1.33), encoded by 1154945.3.32_7.peg.
- D-4-Phosphopantothenate + CTP + L-cysteine → N-((R)-4-Phosphopantothenoyl)-L-cysteine + CMP + H+ + Diphosphate in the cytosol. (R)-4-Phosphopantothenate:L-Cysteine Ligase Ec:6.3.2.5, encoded by 1154945.3.12.peg.

Subsystem: CoA synthesis